Valine, leucine and isoleucine degradation in Gardnerella pickettii JCP8017A
Subsystem of 1261062.4 (emmamglass/bacterialvaginosis_interactions), a genome-scale metabolic model of Gardnerella pickettii JCP8017A. It holds 4 reactions and 3 genes.
The model file names no subsystems; reactions are grouped by the subsystem or pathway that their identifiers have in BiGG, VMH, KEGG or MetaCyc, so a group may be only a fragment of its pathway.
Gene identifiers with a prefix, such as gvh:HMPREF9231_0304, appear to be sequence matches in KEGG and can belong to other species.

1. Propionyl-Coa Carboxylase (rxn20619_c), EC 6.4.1.3
   Propionyl-CoA + ATP + H2CO3 => D-methylmalonyl-CoA + ADP + Phosphate + H+  (cytosol)
   Genes: gvh:HMPREF9231_0304 or gvg:HMPREF0421_21230

2. Valine Transaminase (rxn38055_c), EC 2.6.1.42, 2.6.1.6
   2-Oxoglutarate + L-Valine <=> L-Glutamate + 3-Methyl-2-oxobutanoate  (cytosol)
   Genes: gvh:HMPREF9231_0841

3. Isoleucine Transaminase (rxn38053_c), EC 2.6.1.42
   L-Isoleucine + 2-Oxoglutarate <=> 3MOP + L-Glutamate  (cytosol)
   Genes: gvh:HMPREF9231_0841

4. BRANCHED-CHAINAMINOTRANSFERLEU-RXN (rxn38054_c), EC 2.6.1.42, 2.6.1.6, 2.6.1.67
   L-Leucine + 2-Oxoglutarate <=> 4MOP + L-Glutamate  (cytosol)
   Genes: gvh:HMPREF9231_0841

Genes: gvh:HMPREF9231_0304, gvg:HMPREF0421_21230, gvh:HMPREF9231_0841